De Novo Triacylglycerol Biosynthesis TG(22:1(13Z)/20:2(11Z,14Z)/20:2(11Z,14Z)) (PW163411)

Organism: Bos taurus
Category: Metabolic
Propagated by homology from PW037762

Description:
A triglyceride (TG, triacylglycerol, TAG, or triacylglyceride) is an ester derived from glycerol and three fatty acids. Triglycerides are the main constituents of body fat in humans and other animals, as well as vegetable fat. They are also present in the blood to enable the bidirectional transference of adipose fat and blood glucose from the liver, and are a major component of human skin oils. (Wikipedia) De novo biosynthesis of triglycerides is also known as the phosphatidic acid pathway, and it is mainly associated with the liver and adipose tissue. All membrane-localized enzymes are coloured dark green in the image. First, dihydroxyacetone phosphate (or glycerone phosphate) from glycolysis is used by the cytosolic enzyme glycerol-3-phosphate dehydrogenase [NAD(+)] to synthesize sn-glycerol 3-phosphate. Second, the mitochondrial outer membrane enzyme glycerol-3-phosphate acyltransferase esterifies an acyl-group to the sn-1 position of sn-glycerol 3-phosphate to form 1-acyl-sn-glycerol 3-phosphate (lysophosphatidic acid or LPA). The next three steps are localized to the endoplasmic reticulum membrane. The enzyme 1-acyl-sn-glycerol-3-phosphate acyltransferase converts LPA into phosphatidic acid (1,2-diacyl-sn-glycerol 3-phosphate) by esterifying an acyl-group to the sn-2 position of the glycerol backbone. Next, magnesium-dependent phosphatidate phosphatase catalyzes the conversion of phosphatidic acid into diacylglycerol. Last, the enzyme diacylglycerol O-acyltransferase synthesizes triacylglycerol from diacylglycerol and a fatty acyl-CoA.

Reactions among these elements:
1. Dihydroxyacetone phosphate + NADH => Glycerol 3-phosphate + NAD; catalysed by Glycerol-3-phosphate dehydrogenase [NAD(+)], cytoplasmic (GPD1)
2. Erucoyl-CoA + Glycerol 3-phosphate => Coenzyme A + LysoPA(22:1(13Z)/0:0); catalysed by Glycerol-3-phosphate acyltransferase (GNPAT)
3. LysoPA(22:1(13Z)/0:0) + Eicosadienoyl-CoA => Coenzyme A + PA(22:1(13Z)/20:2(11Z,14Z)); catalysed by 1-Acyl-sn-glycerol-3-phosphate acyltransferase
4. PA(22:1(13Z)/20:2(11Z,14Z)) + Water => DG(22:1(13Z)/20:2(11Z,14Z)/0:0) + Phosphate; catalysed by Phosphatidate phosphatase
5. DG(22:1(13Z)/20:2(11Z,14Z)/0:0) + Eicosadienoyl-CoA => TG(22:1(13Z)/20:2(11Z,14Z)/20:2(11Z,14Z)) + Coenzyme A; catalysed by Diacylglycerol O-acyltransferase

Proteins:
Glycerol-3-phosphate dehydrogenase [NAD(+)], cytoplasmic (GPD1, Q5EA88)

Metabolites:
Coenzyme A; DG(22:1(13Z)/20:2(11Z,14Z)/0:0); Dihydroxyacetone phosphate; Eicosadienoyl-CoA; Erucoyl-CoA; Glycerol 3-phosphate; Hydrogen Ion; LysoPA(22:1(13Z)/0:0); NAD; NADH; PA(22:1(13Z)/20:2(11Z,14Z)); Phosphate; TG(22:1(13Z)/20:2(11Z,14Z)/20:2(11Z,14Z)); Water